A KEGG organism pathway
Organism: Mycobacterium sp. JLS (Prokaryotes > Bacteria > Actinomycetota > Mycobacterium)
The steps and any description are KEGG's general ones. This genome's genes are matched to them by orthology.

Genes
* Mjls_2315: protein-export membrane protein SecD [K03072]
* Mjls_2316: protein translocase subunit secF [K03074]
* Mjls_0949: protein translocase subunit secE/sec61 gamma [K03073]
* Mjls_2447: preprotein translocase, SecG subunit [K03075]
* Mjls_1074: protein translocase subunit secY/sec61 alpha [K03076]
* Mjls_2314: protein translocase subunit yajC [K03210]
* Mjls_5786: 60 kDa inner membrane insertion protein [K03217]
* Mjls_2881: protein translocase subunit secA [K03070; EC 7.4.2.8]
* Mjls_1387: protein translocase subunit secA [K03070; EC 7.4.2.8]
* Mjls_1935: signal recognition particle-docking protein FtsY [K03110]
* Mjls_1939: signal recognition particle subunit FFH/SRP54 (srp54) [K03106; EC 3.6.5.4]
* Mjls_2511: twin-arginine translocation protein, TatA/E family subunit [K03116]
* Mjls_4005: twin-arginine translocation protein, TatB subunit [K03117]
* Mjls_2512: Sec-independent protein translocase, TatC subunit [K03118]

This pathway is Bacterial secretion system - Mycobacterium sp. JLS.
KEGG pathway mjl03070
Class: Environmental Information Processing > Membrane transport

Gram-negative bacteria secrete a wide range of proteins whose functions include biogenesis of organelles, such as pilli and flagella, nutrient acquisition, virulence, and efflux of drugs and other toxins. Six distinct secretion systems have been shown to mediate protein export through the inner and outer membranes of Gram-negative bacteria. These pathways are highly conserved throughout the Gram-negative bacterial species. In Gram-positive bacteria, secreted proteins are commonly translocated across the single membrane by the Sec pathway or the two-arginine (Tat) pathway.
